One subsystem of SRR9274967.asm1 (Gibbons-Lab/2021_microbiome_course_data), a genome-scale metabolic model of an organism or community that the file does not name: 7 reactions and 12 genes.
The model file names no subsystems; reactions are grouped by the subsystem or pathway that their identifiers have in BiGG, VMH, KEGG or MetaCyc, so a group may be only a fragment of its pathway.

- N-Acetyl-D-glucosamine 1-phosphate + H+ + UTP ⇌ Diphosphate + UDP-N-acetyl-D-galactosamine in the cytosol. UDP N acetylglucosamine diphosphorylase (EC 2.7.7.23), encoded by k141_37_10. MetaNetX MNXR105047.
- ATP + L-Glutamate + Ammonium → ADP + L-Glutamine + H+ + Phosphate in the cytosol. Glutamine synthetase (EC 6.3.1.2), encoded by k141_34_150 or k141_37_118. Rhea 16169, 16170; KEGG R00253; MetaNetX MNXR100024.
- L-Glutamine + H2O → L-Glutamate + Ammonium in the cytosol. Glutaminase (EC 1.4.1.13, 1.4.7.1, 3.5.1.2, 3.5.1.38, 4.3.3.6, 6.3.4.2, 6.3.5.2, 6.3.5.4, 6.3.5.5), encoded by k141_16_59 or k141_16_60 or k141_33_3 or k141_37_186 or k141_49_12. Rhea 15889, 15890; KEGG R00256; MetaNetX MNXR100030.
- L-Glutamate + H2O + NAD+ ⇌ 2-Oxoglutarate + H+ + NADH + Ammonium in the cytosol. Glutamate dehydrogenase  NAD (EC 1.4.1.2, 1.4.1.3, 1.4.1.4), encoded by k141_2_48. Rhea 15133, 15134; KEGG R00243; MetaNetX MNXR100085.
- L-Glutamate + H2O + NADP+ ⇌ 2-Oxoglutarate + H+ + NADPH + Ammonium in the cytosol. Glutamate dehydrogenase (NADP) (EC 1.4.1.13, 1.4.1.3, 1.4.1.4), encoded by k141_2_48 or (k141_20_78 and k141_49_11). Rhea 11612, 11613; KEGG R00248; MetaNetX MNXR100086.
- 2-Oxoglutarate + L-Glutamine + H+ + NADH → 2 L-Glutamate + NAD+ in the cytosol. Glutamate synthase  NADH2 (EC 1.4.1.14), encoded by k141_40_5 or k141_49_11 or k141_49_12 or (k141_49_11 and k141_49_12). Rhea 13753, 13754; KEGG R00093; MetaNetX MNXR100289.
- 2-Oxoglutarate + L-Glutamine + H+ + NADPH → 2 L-Glutamate + NADP+ in the cytosol. Glutamate synthase (NADPH) (EC 1.4.1.13), encoded by k141_40_5 or k141_49_11 or k141_49_12 or (k141_20_78 and k141_49_11) or (k141_49_11 and k141_49_12). Rhea 15501, 15502; KEGG R00114; MetaNetX MNXR100291.

Subsystem: Glutamate metabolism